A KEGG organism pathway
Organism: Gluconobacter oxydans DSM 3504 (Prokaryotes > Bacteria > Alphaproteobacteria > Gluconobacter)
The steps and any description are KEGG's general ones. This genome's genes are matched to them by orthology.

Reactions
  L-Aspartate => 4-Phospho-L-aspartate. ATP + L-Aspartate <=> ADP + 4-Phospho-L-aspartate (R00480, EC 2.7.2.4). Catalysed by aspartate kinase: lysC (GLS_c00390).
  Sulfate => Adenylyl sulfate. ATP + Sulfate <=> Diphosphate + Adenylyl sulfate (R00529, EC 2.7.7.4). Catalysed by bifunctional enzyme CysN/CysC: cysNC (GLS_c10050); sulfate adenylyltransferase subunit 2: cysD (GLS_c10060).
  Pyruvate + L-Aspartate 4-semialdehyde => (2S,4S)-4-Hydroxy-2,3,4,5-tetrahydrodipicolinate. L-Aspartate 4-semialdehyde + Pyruvate <=> (2S,4S)-4-Hydroxy-2,3,4,5-tetrahydrodipicolinate + H2O (R10147, EC 4.3.3.7). Catalysed by 4-hydroxy-tetrahydrodipicolinate synthase: GLS_c15980, dapA2 (GLS_c16060), dapA1 (GLS_c00640).
  (2S,4S)-4-Hydroxy-2,3,4,5-tetrahydrodipicolinate => 2,3,4,5-Tetrahydrodipicolinate. 2,3,4,5-Tetrahydrodipicolinate + NAD+ + H2O <=> (2S,4S)-4-Hydroxy-2,3,4,5-tetrahydrodipicolinate + NADH + H+ (R04198, EC 1.17.1.8). Catalysed by 4-hydroxy-tetrahydrodipicolinate reductase: dapB (GLS_c09480).
  (2S,4S)-4-Hydroxy-2,3,4,5-tetrahydrodipicolinate => 2,3,4,5-Tetrahydrodipicolinate. 2,3,4,5-Tetrahydrodipicolinate + NADP+ + H2O <=> (2S,4S)-4-Hydroxy-2,3,4,5-tetrahydrodipicolinate + NADPH + H+ (R04199, EC 1.17.1.8). Catalysed by 4-hydroxy-tetrahydrodipicolinate reductase: dapB.

Other genes on the map
  asd (GLS_c09620): aspartate-semialdehyde dehydrogenase Asd [K00133; EC 1.2.1.11]

Name of this pathway: Monobactam biosynthesis - Gluconobacter oxydans DSM 3504
KEGG pathway goy00261
Class: Metabolism > Biosynthesis of other secondary metabolites
